Reactions with no subsystem in an organism or community that the file does not name (part 86 of 167)
Subsystem of consensus_com (YunliEricHsieh/IMIC), a genome-scale metabolic model of an organism or community that the file does not name. It holds 47517 reactions and 12005 genes.

- MNXM1104266 + MNXM1093064 => MNXM727276 + MNXM1092868 in the cytosol_5. MNXR157846_c5_r, encoded by HLX47_RS02845.
- MNXM3 + MNXM727276 + MNXM65318 => MNXM11 + MNXM728294 + MNXM90369 in the cytosol_5. MNXR136032_c5, encoded by HLX47_RS07335 or HLX47_RS06920.
- MNXM3 + MNXM236 + MNXM727276 => MNXM1 + MNXM11 + MNXM728294 + MNXM1104352 in the cytosol_5. MNXR190231_c5, encoded by HLX47_RS07335 or HLX47_RS06920.
- MNXM740696 + MNXM1104352 => MNXM1 + MNXM727276 + MNXM7607 in the cytosol_5. MNXR134954_c5_r, encoded by HLX47_RS11560 or HLX47_RS02845 or HLX47_RS10785.
- MNXM3 + MNXM727276 + MNXM402 => MNXM1 + MNXM11 + MNXM728294 + MNXM1104435 in the cytosol_5. MNXR191000_c5, no gene assigned.
- H2O + MNXM1104435 => MNXM1 + MNXM727276 + MNXM402 in the cytosol_5. MNXR190982_c5, no gene assigned.
- MNXM3 + MNXM727276 + MNXM8601 => MNXM1 + MNXM11 + MNXM728294 + MNXM18743 in the cytosol_5. MNXR136150_c5, encoded by HLX47_RS07335 or HLX47_RS06920.
- MNXM3 + MNXM727276 + MNXM8600 => MNXM1 + MNXM11 + MNXM728294 + MNXM16086 in the cytosol_5. MNXR136151_c5, encoded by HLX47_RS10235.
- MNXM3 + MNXM727276 + MNXM8602 => MNXM1 + MNXM11 + MNXM728294 + MNXM18744 in the cytosol_5. MNXR136152_c5, encoded by HLX47_RS03135.
- MNXM3 + MNXM727276 + MNXM3990 => MNXM11 + MNXM728294 + MNXM8749 in the cytosol_5. MNXR136347_c5, encoded by HLX47_RS07335 or HLX47_RS06920.
- MNXM3 + MNXM727276 + MNXM4586 => MNXM11 + MNXM728294 + MNXM8304 in the cytosol_5. MNXR136348_c5, encoded by HLX47_RS07335 or HLX47_RS06920.
- MNXM3 + MNXM727276 + MNXM3272 => MNXM11 + MNXM728294 + MNXM8751 in the cytosol_5. MNXR136349_c5, encoded by HLX47_RS07335 or HLX47_RS06920.
- MNXM3 + MNXM727276 + MNXM3273 => MNXM11 + MNXM728294 + MNXM8753 in the cytosol_5. MNXR136350_c5, encoded by HLX47_RS11115.
- MNXM3 + MNXM727276 + MNXM734130 => MNXM11 + MNXM728294 + MNXM8755 in the cytosol_5. MNXR136352_c5, encoded by HLX47_RS06115.
- MNXM727276 + MNXM728548 => MNXM1104283 + MNXM740696 in the cytosol_5. MNXR151376_c5, encoded by HLX47_RS10310.
- MNXM735438 + MNXM1104283 => MNXM732620 + MNXM1104173 in the cytosol_5. MNXR152835_c5, encoded by HLX47_RS06925.
- MNXM1106160 + MNXM740696 => MNXM1 + MNXM727276 + MNXM728536 in the cytosol_5. MNXR150904_c5_r, encoded by HLX47_RS11310.
- MNXM727276 + MNXM2214 => MNXM1103458 + MNXM740696 in the cytosol_5. MNXR152859_c5, encoded by HLX47_RS09295.
- MNXM1103458 + MNXM740696 => MNXM727276 + MNXM2214 in the cytosol_5. MNXR152859_c5_r, encoded by HLX47_RS13775.
- MNXM3 + MNXM727276 + MNXM900 => MNXM11 + MNXM728294 + MNXM56353 in the cytosol_5. MNXR136034_c5, encoded by HLX47_RS13775.
- MNXM56353 => MNXM1 + MNXM1104633 in the cytosol_5. MNXR135836_c5, encoded by HLX47_RS01615 and HLX47_RS01620 or HLX47_RS06915.
- MNXM3 + MNXM727276 + MNXM729595 => MNXM1 + MNXM11 + MNXM728294 + MNXM1103802 in the cytosol_5. MNXR190484_c5, encoded by HLX47_RS11085.
- MNXM25 + MNXM1103802 => MNXM1104774 + MNXM729595 in the cytosol_5. MNXR188565_c5_r, encoded by HLX47_RS10710.
- MNXM3 + MNXM727276 + MNXM65309 => MNXM11 + MNXM728294 + MNXM1105956 in the cytosol_5. MNXR136033_c5, encoded by HLX47_RS10820.
- MNXM1105956 => MNXM1104783 in the cytosol_5. MNXR135910_c5, no gene assigned.
- MNXM727276 + MNXM731937 => MNXM740692 + MNXM1106093 in the cytosol_5. MNXR145554_c5_r, no gene assigned.
- MNXM727276 + MNXM1499 => MNXM9 + MNXM1106156 in the cytosol_5. MNXR188623_c5_r, encoded by HLX47_RS09995.
- MNXM727276 + MNXM730792 => MNXM1277 + MNXM1104535 in the cytosol_5. MNXR190204_c5_r, encoded by HLX47_RS12770.
- MNXM1277 + MNXM1104535 => MNXM727276 + MNXM730790 in the cytosol_5. MNXR153366_c5, encoded by HLX47_RS02880.
- MNXM727276 + MNXM731117 => MNXM1104266 + MNXM738499 in the cytosol_5. MNXR111474_c5_r, encoded by HLX47_RS06930.
- MNXM1104266 + MNXM1277 => MNXM727276 + MNXM730606 in the cytosol_5. MNXR145929_c5_r, encoded by HLX47_RS12015.
- MNXM727276 + MNXM731112 => MNXM1104266 + MNXM738494 in the cytosol_5. MNXR111478_c5_r, encoded by HLX47_RS06930.
- H2O + MNXM20 + MNXM1104266 => MNXM1 + MNXM727276 + MNXM1104627 in the cytosol_5. MNXR188216_c5_r, encoded by HLX47_RS08455.
- MNXM727276 + MNXM731107 => MNXM1104266 + MNXM731086 in the cytosol_5. MNXR111482_c5_r, encoded by HLX47_RS01355 or HLX47_RS06245 or HLX47_RS06935.
- MNXM1104266 + MNXM458 => MNXM26 + MNXM1104300 in the cytosol_5. MNXR147175_c5_r, encoded by HLX47_RS02115 or HLX47_RS05275 or HLX47_RS05540 or HLX47_RS05580 or HLX47_RS06180 or HLX47_RS12220 or HLX47_RS13135 or HLX47_RS13245 or HLX47_RS13790.
- MNXM26 + MNXM738113 => MNXM1 + MNXM1104266 + MNXM5523 in the cytosol_5. MNXR111417_c5_r, encoded by HLX47_RS06930.
- MNXM1104266 + MNXM738155 => MNXM727276 + MNXM733979 in the cytosol_5. MNXR111670_c5_r, encoded by HLX47_RS06930.
- MNXM727276 + MNXM91783 => MNXM1104266 + MNXM1104405 in the cytosol_5. MNXR111520_c5_r, encoded by HLX47_RS01355 or HLX47_RS06245 or HLX47_RS06935.
- H2O + MNXM1104405 => 2 MNXM1 + MNXM727276 + MNXM7161 in the cytosol_5. MNXR111752_c5, no gene assigned.
- MNXM727276 + MNXM739237 => MNXM1104266 + MNXM1106061 in the cytosol_5. MNXR111536_c5_r, encoded by HLX47_RS06930.
- MNXM26 + MNXM3159 => MNXM1 + MNXM1104266 + MNXM733230 in the cytosol_5. MNXR116529_c5_r, encoded by HLX47_RS00865 or HLX47_RS01800 or HLX47_RS05365 or HLX47_RS05530 or HLX47_RS06100 or HLX47_RS10310.
- MNXM8 + MNXM733230 => MNXM1 + MNXM10 + MNXM20 in the cytosol_5. MNXR114634_c5, encoded by HLX47_RS04250.
- MNXM20 + MNXM644 => MNXM1 + H2O + MNXM741173 + MNXM480 in the cytosol_5. MNXR97144_c5, encoded by HLX47_RS11710.
- MNXM741173 + MNXM421 => H2O + MNXM1091950 in the cytosol_5. MNXR154000_c5_r, encoded by HLX47_RS05115 or HLX47_RS05175.
- H2O + MNXM1091950 => MNXM741173 + MNXM421 in the cytosol_5. MNXR154000_c5, no gene assigned.
- MNXM421 + MNXM727068 => MNXM11 + MNXM722728 in the cytosol_5. MNXR151976_c5, encoded by HLX47_RS02565.
- MNXM421 + MNXM728662 => H2O + MNXM722728 in the cytosol_5. MNXR140386_c5, encoded by HLX47_RS11615.
- MNXM421 + MNXM331 => MNXM1 + H2O + MNXM1092497 in the cytosol_5. MNXR155472_c5_r, encoded by HLX47_RS02235.
- MNXM741173 + MNXM29 => H2O + MNXM8667 in the cytosol_5. MNXR137140_c5_r, encoded by HLX47_RS03480 or HLX47_RS02200.
- H2O + MNXM8667 => MNXM741173 + MNXM29 in the cytosol_5. MNXR137140_c5, encoded by HLX47_RS02845 or HLX47_RS02750 or HLX47_RS10785 or HLX47_RS11560.
- MNXM735438 + MNXM29 => MNXM732620 + MNXM1984 in the cytosol_5. MNXR111096_c5, encoded by HLX47_RS04030.
- MNXM29 + MNXM1107821 => H2O + MNXM8664 in the cytosol_5. MNXR137145_c5_r, encoded by HLX47_RS02845.
- H2O + MNXM8664 => MNXM29 + MNXM1107821 in the cytosol_5. MNXR137145_c5, encoded by HLX47_RS02845.
- MNXM37 + MNXM29 => H2O + MNXM1093059 in the cytosol_5. MNXR154653_c5_r, encoded by HLX47_RS02845.
- H2O + MNXM1093059 => MNXM37 + MNXM29 in the cytosol_5. MNXR154653_c5, encoded by HLX47_RS02845.
- MNXM29 + MNXM738804 => H2O + MNXM1093061 in the cytosol_5. MNXR154657_c5_r, encoded by HLX47_RS08995.
- H2O + MNXM1093061 => MNXM29 + MNXM738804 in the cytosol_5. MNXR154657_c5, no gene assigned.
- MNXM29 + MNXM392 => MNXM737787 + MNXM69 in the cytosol_5. MNXR104361_c5_r, encoded by HLX47_RS08395 and HLX47_RS08400.
- MNXM737787 + MNXM736316 => MNXM1 + MNXM1103302 + MNXM7660 in the cytosol_5. MNXR103270_c5, encoded by HLX47_RS01330.
- MNXM737787 => MNXM23 + MNXM729302 in the cytosol_5. MNXR146410_c5, encoded by HLX47_RS04110.
- MNXM737787 + MNXM735090 => H2O + MNXM741553 in the cytosol_5. MNXR146597_c5, encoded by HLX47_RS04110.
- MNXM3 + MNXM741553 + MNXM90755 => MNXM1 + MNXM11 + MNXM728294 + MNXM741203 in the cytosol_5. MNXR146604_c5, encoded by HLX47_RS03370.
- MNXM737787 => H2O + MNXM734499 in the cytosol_5. MNXR104344_c5, encoded by HLX47_RS02115 or HLX47_RS05275 or HLX47_RS05580 or HLX47_RS12220 or HLX47_RS13135 or HLX47_RS13245 or HLX47_RS13790.
- H2O + MNXM734499 => MNXM23 + MNXM729302 in the cytosol_5. MNXR94778_c5, encoded by HLX47_RS03975.
- H2O + MNXM734499 => MNXM737787 in the cytosol_5. MNXR104344_c5_r, encoded by HLX47_RS00865 or HLX47_RS01800 or HLX47_RS05365 or HLX47_RS05530 or HLX47_RS06100 or HLX47_RS10310.
- MNXM737787 + MNXM730763 => H2O + MNXM741553 + MNXM739946 in the cytosol_5. MNXR146414_c5, encoded by HLX47_RS12120.
- MNXM75 + MNXM739946 => MNXM732594 in the cytosol_5. MNXR153401_c5_r, encoded by HLX47_RS05560.
- MNXM732594 => MNXM75 + MNXM739946 in the cytosol_5. MNXR153401_c5, encoded by HLX47_RS05560.
- MNXM77 + MNXM739946 => MNXM1106095 in the cytosol_5. MNXR153519_c5_r, encoded by HLX47_RS01445.
- MNXM77 + MNXM739946 => MNXM1103932 in the cytosol_5. MNXR146532_c5_r, encoded by HLX47_RS10785.
- MNXM735090 + MNXM739946 => MNXM730763 in the cytosol_5. MNXR151536_c5_r, encoded by HLX47_RS12130.
- MNXM730763 => MNXM739945 + MNXM735090 in the cytosol_5. MNXR151535_c5, encoded by HLX47_RS11870.
- MNXM739945 => MNXM77 in the cytosol_5. MNXR146573_c5_r, encoded by HLX47_RS01595.
- MNXM77 + MNXM732880 => MNXM1104186 in the cytosol_5. MNXR166038_c5_r, encoded by HLX47_RS04600 or HLX47_RS04380.
- MNXM1104186 => MNXM77 + MNXM732880 in the cytosol_5. MNXR166038_c5, encoded by HLX47_RS00100 or (HLX47_RS00595 and HLX47_RS00600 and HLX47_RS00605).
- MNXM77 => MNXM739946 in the cytosol_5. MNXR146574_c5_r, encoded by HLX47_RS00360 or HLX47_RS03600.
- MNXM739946 + MNXM1108350 => MNXM256 + MNXM186 in the cytosol_5. MNXR110598_c5_r, encoded by HLX47_RS13120.
- MNXM77 + MNXM244 => MNXM731882 in the cytosol_5. MNXR151551_c5_r, encoded by HLX47_RS07905.
- MNXM731882 => MNXM77 + MNXM244 in the cytosol_5. MNXR151551_c5, encoded by HLX47_RS07905.
- MNXM77 + MNXM734590 => MNXM738644 in the cytosol_5. MNXR153524_c5_r, encoded by HLX47_RS06460.
- MNXM738644 => MNXM77 + MNXM734590 in the cytosol_5. MNXR153524_c5, encoded by HLX47_RS06460.
- MNXM728662 + MNXM734590 => MNXM730300 in the cytosol_5. MNXR151400_c5_r, no gene assigned.
- MNXM730300 => MNXM728662 + MNXM734590 in the cytosol_5. MNXR151400_c5, encoded by HLX47_RS06010.
- MNXM3 + MNXM728662 => MNXM1 + MNXM728294 + MNXM727068 in the cytosol_5. MNXR145237_c5, no gene assigned.
- MNXM730763 => MNXM735090 + MNXM739946 in the cytosol_5. MNXR151536_c5, encoded by HLX47_RS12130.
- MNXM732594 => MNXM1108138 in the cytosol_5. MNXR146101_c5_r, encoded by HLX47_RS02560.
- MNXM3 + MNXM737787 + MNXM91028 => 2 MNXM1 + MNXM11 + MNXM728294 + MNXM741353 in the cytosol_5. MNXR146418_c5, encoded by HLX47_RS10535.
- MNXM737787 + MNXM1103753 => H2O + MNXM29 + MNXM1103747 in the cytosol_5. MNXR112540_c5, encoded by HLX47_RS12785.
- MNXM1103747 + MNXM520 => MNXM1103787 + MNXM1106084 in the cytosol_5. MNXR192575_c5, encoded by HLX47_RS12420.
- MNXM1103787 + MNXM1106084 => MNXM1103747 + MNXM520 in the cytosol_5. MNXR192575_c5_r, encoded by HLX47_RS06300 or HLX47_RS11920.
- MNXM29 + MNXM741664 => H2O + MNXM739791 in the cytosol_5. MNXR152181_c5_r, encoded by HLX47_RS12335.
- H2O + MNXM739791 => MNXM29 + MNXM741664 in the cytosol_5. MNXR152181_c5, encoded by HLX47_RS10465.
- MNXM29 + MNXM76 => H2O + MNXM740896 in the cytosol_5. MNXR151487_c5_r, encoded by HLX47_RS00210 and HLX47_RS08100 and HLX47_RS11305.
- H2O + MNXM740896 => MNXM29 + MNXM76 in the cytosol_5. MNXR151487_c5, encoded by HLX47_RS11310.
- MNXM738068 + MNXM29 => H2O + MNXM737701 in the cytosol_5. MNXR137157_c5_r, encoded by HLX47_RS12335.
- H2O + MNXM737701 => MNXM738068 + MNXM29 in the cytosol_5. MNXR137157_c5, encoded by HLX47_RS00210 and HLX47_RS08100 and HLX47_RS11305.
- MNXM29 + MNXM1106761 => H2O + MNXM126241 in the cytosol_5. MNXR191114_c5_r, encoded by HLX47_RS09015 and HLX47_RS02385 and HLX47_RS01980 or HLX47_RS11085.
- H2O + MNXM126241 => MNXM29 + MNXM1106761 in the cytosol_5. MNXR191114_c5, encoded by HLX47_RS09015 and HLX47_RS02385 and HLX47_RS01980 or HLX47_RS11085.
- H2O + MNXM8 + MNXM1106761 => MNXM1 + MNXM10 + MNXM729302 + MNXM404 in the cytosol_5. MNXR191144_c5, encoded by HLX47_RS12595.
- MNXM741173 + MNXM404 => MNXM20 + MNXM1106761 in the cytosol_5. MNXR192686_c5_r, no gene assigned.
- MNXM3 + MNXM20 + MNXM60 => MNXM1 + MNXM9 + MNXM40333 + MNXM1093495 in the cytosol_5. MNXR111772_c5, encoded by HLX47_RS05585.
- MNXM20 + MNXM733010 => MNXM741173 + MNXM1106168 in the cytosol_5. MNXR148083_c5, encoded by HLX47_RS11930.
- MNXM741173 + MNXM1106168 => MNXM20 + MNXM733010 in the cytosol_5. MNXR148083_c5_r, encoded by HLX47_RS11930.
- MNXM20 + MNXM164994 => MNXM741173 + MNXM1872 in the cytosol_5. MNXR95434_c5, encoded by HLX47_RS00210 and HLX47_RS08100 and HLX47_RS11305.
- MNXM741173 + MNXM1872 => MNXM20 + MNXM164994 in the cytosol_5. MNXR95434_c5_r, encoded by HLX47_RS09125.
- H2O + MNXM164994 => MNXM26 + MNXM644 in the cytosol_5. MNXR95477_c5, encoded by HLX47_RS02115 or HLX47_RS05275 or HLX47_RS05540 or HLX47_RS05580 or HLX47_RS06180 or HLX47_RS12220 or HLX47_RS13135 or HLX47_RS13245 or HLX47_RS13790.
- MNXM26 + MNXM3159 => MNXM1 + MNXM1104266 + MNXM733231 in the cytosol_5. MNXR173359_c5_r, encoded by HLX47_RS06930.
- MNXM26 + MNXM732471 => H2O + MNXM3314 in the cytosol_5. MNXR112547_c5_r, encoded by HLX47_RS06965.
- H2O + MNXM3314 => MNXM26 + MNXM732471 in the cytosol_5. MNXR112547_c5, encoded by HLX47_RS02115 or HLX47_RS05275 or HLX47_RS05540 or HLX47_RS05580 or HLX47_RS06180 or HLX47_RS12220 or HLX47_RS13135 or HLX47_RS13245 or HLX47_RS13790.
- MNXM644 => MNXM529 in the cytosol_5. MNXR97143_c5, encoded by HLX47_RS10995.
- MNXM3 + MNXM529 + MNXM741611 => MNXM1 + MNXM9 + MNXM40333 + MNXM1446 in the cytosol_5. MNXR105013_c5, encoded by HLX47_RS01595.
- MNXM3 + MNXM1446 + MNXM1104679 => MNXM1 + MNXM9 + MNXM40333 + MNXM732168 in the cytosol_5. MNXR148841_c5, encoded by HLX47_RS01390.
- MNXM3 + MNXM529 + MNXM741612 => MNXM1 + MNXM9 + MNXM40333 + MNXM1446 in the cytosol_5. MNXR147821_c5, encoded by HLX47_RS08765.
- MNXM529 => MNXM644 in the cytosol_5. MNXR97143_c5_r, encoded by HLX47_RS09630.
- MNXM20 + MNXM840 => MNXM741173 + MNXM361 in the cytosol_5. MNXR97074_c5_r, encoded by HLX47_RS00735 or HLX47_RS02200 or HLX47_RS11400.
- MNXM741173 => MNXM331 in the cytosol_5. MNXR100288_c5_r, encoded by HLX47_RS04965.
- MNXM3 + MNXM331 + MNXM732162 => MNXM1 + MNXM9 + MNXM40333 + MNXM741612 in the cytosol_5. MNXR146663_c5, encoded by HLX47_RS10430.
- MNXM741173 + MNXM1103447 => MNXM20 + MNXM728337 in the cytosol_5. MNXR190730_c5_r, no gene assigned.
- MNXM20 + MNXM738804 => MNXM741173 + MNXM276 in the cytosol_5. MNXR95923_c5_r, encoded by HLX47_RS11710.
- MNXM741173 + MNXM1093051 => MNXM20 + MNXM741175 in the cytosol_5. MNXR102220_c5_r, encoded by HLX47_RS09655.
- MNXM732866 + MNXM741173 => MNXM20 + MNXM199 in the cytosol_5. MNXR96230_c5_r, encoded by HLX47_RS05385.
- MNXM741173 + MNXM263 => MNXM20 + MNXM268 in the cytosol_5. MNXR95160_c5_r, encoded by HLX47_RS06960.
- MNXM741173 + MNXM1410 => MNXM20 + MNXM792 in the cytosol_5. MNXR95904_c5_r, encoded by HLX47_RS02045 and HLX47_RS02040.
- MNXM741173 + MNXM162546 => H2O + MNXM734248 in the cytosol_5. MNXR100134_c5_r, encoded by HLX47_RS02115 or HLX47_RS05275 or HLX47_RS05540 or HLX47_RS05580 or HLX47_RS06180 or HLX47_RS12220 or HLX47_RS13135 or HLX47_RS13245 or HLX47_RS13790.
- H2O + MNXM734248 => MNXM741173 + MNXM162546 in the cytosol_5. MNXR100134_c5, encoded by HLX47_RS02115 or HLX47_RS05275 or HLX47_RS05540 or HLX47_RS05580 or HLX47_RS06180 or HLX47_RS12220 or HLX47_RS13135 or HLX47_RS13245 or HLX47_RS13790.
- MNXM162546 + MNXM2091 => MNXM734248 + MNXM735848 in the cytosol_5. MNXR148422_c5_r, encoded by HLX47_RS12140.
- MNXM734248 + MNXM735848 => MNXM162546 + MNXM2091 in the cytosol_5. MNXR148422_c5, encoded by HLX47_RS09445.
- MNXM741173 + MNXM737312 => MNXM20 + MNXM696 in the cytosol_5. MNXR149850_c5_r, encoded by HLX47_RS05695 or HLX47_RS06380 or HLX47_RS10710.
- H2O + MNXM8 + MNXM728337 => MNXM1 + MNXM10 + MNXM1103447 + MNXM729302 in the cytosol_5. MNXR189125_c5, encoded by HLX47_RS02255.
- H2O + MNXM738068 => MNXM1 + MNXM23 + MNXM729302 + MNXM124865 in the cytosol_5. MNXR96994_c5, encoded by HLX47_RS02730 or HLX47_RS07860 or HLX47_RS11855.
- MNXM738068 + MNXM739517 => MNXM1 + MNXM26 + MNXM729663 in the cytosol_5. MNXR134353_c5, encoded by HLX47_RS10970.
- H2O + MNXM729663 => MNXM159 + MNXM738068 + MNXM729302 in the cytosol_5. MNXR151548_c5, encoded by HLX47_RS00350.
- MNXM3 + MNXM738068 + MNXM735771 => 2 MNXM1 + MNXM11 + MNXM728294 + MNXM730898 in the cytosol_5. MNXR103120_c5, encoded by HLX47_RS04570 or HLX47_RS05395 or HLX47_RS06785 or HLX47_RS08990 or HLX47_RS10440.
- MNXM738068 + MNXM739517 => MNXM1 + MNXM26 + MNXM319 in the cytosol_5. MNXR152931_c5, encoded by HLX47_RS07205 and HLX47_RS13585.
- H2O + MNXM319 => MNXM23 + MNXM729302 + MNXM123 in the cytosol_5. MNXR96469_c5, encoded by HLX47_RS00830 and HLX47_RS00835.
- MNXM738068 + MNXM820 => MNXM1 + MNXM25 + MNXM729663 in the cytosol_5. MNXR147683_c5_r, encoded by HLX47_RS00735.
- H2O + MNXM729663 => MNXM23 + MNXM729302 + MNXM123 in the cytosol_5. MNXR151505_c5, encoded by HLX47_RS12155.
- MNXM76 => MNXM729302 + MNXM505 in the cytosol_5. MNXR106661_c5, no gene assigned.
- MNXM3 + MNXM76 + MNXM90668 => MNXM1 + MNXM11 + MNXM728294 + MNXM741216 in the cytosol_5. MNXR146618_c5, encoded by HLX47_RS03260 and HLX47_RS09905 and HLX47_RS09910.
- MNXM741664 => MNXM729302 + MNXM736095 in the cytosol_5. MNXR106649_c5, encoded by HLX47_RS02115 or HLX47_RS05275 or HLX47_RS05540 or HLX47_RS05580 or HLX47_RS06180 or HLX47_RS12220 or HLX47_RS13135 or HLX47_RS13245 or HLX47_RS13790.
- MNXM736095 + MNXM3766 => MNXM726662 + MNXM987 in the cytosol_5. MNXR111381_c5_r, encoded by HLX47_RS06930.
- MNXM726662 + MNXM987 => MNXM736095 + MNXM3766 in the cytosol_5. MNXR111381_c5, encoded by HLX47_RS01905.
- MNXM3 + MNXM741664 + MNXM90753 => MNXM1 + MNXM11 + MNXM728294 + MNXM741197 in the cytosol_5. MNXR146001_c5, encoded by HLX47_RS06700.
- MNXM3 + MNXM738804 + MNXM90882 => MNXM1 + MNXM11 + MNXM728294 + MNXM741324 in the cytosol_5. MNXR145600_c5, encoded by HLX47_RS08320.
- MNXM738804 => MNXM652 + MNXM1454 in the cytosol_5. MNXR112155_c5, encoded by HLX47_RS05150.
- MNXM652 + MNXM820 => MNXM1 + MNXM25 + MNXM738804 in the cytosol_5. MNXR104383_c5, encoded by HLX47_RS02785 or HLX47_RS10080 and HLX47_RS02775 or HLX47_RS10090.
- H2O + MNXM738804 + MNXM729079 => MNXM741334 + MNXM2245 in the cytosol_5. MNXR151718_c5, encoded by HLX47_RS03160.
- MNXM741334 + MNXM2245 => H2O + MNXM729076 + MNXM738804 in the cytosol_5. MNXR151715_c5, no gene assigned.
- MNXM741334 + MNXM2245 => H2O + MNXM738804 + MNXM729079 in the cytosol_5. MNXR151718_c5_r, encoded by HLX47_RS05140 and HLX47_RS01550.
- H2O + MNXM729079 + MNXM163551 => MNXM741334 + MNXM731288 in the cytosol_5. MNXR150010_c5, encoded by HLX47_RS10820 and HLX47_RS10835 and HLX47_RS10830.
- MNXM741334 + MNXM731288 => H2O + MNXM729079 + MNXM163551 in the cytosol_5. MNXR150010_c5_r, encoded by HLX47_RS12335.
- MNXM741334 + MNXM1103086 => 2 MNXM1 + MNXM728294 + MNXM726339 + MNXM729076 in the cytosol_5. MNXR152999_c5, encoded by HLX47_RS03480 or HLX47_RS02200.
- MNXM741334 + MNXM1106045 => H2O + MNXM729076 + MNXM738804 in the cytosol_5. MNXR145590_c5, no gene assigned.
- MNXM741334 + MNXM8825 => H2O + MNXM729076 + MNXM738804 in the cytosol_5. MNXR145595_c5, encoded by HLX47_RS07510 or (HLX47_RS04125 and HLX47_RS04120 and HLX47_RS04115).
- MNXM3 + MNXM741334 => H2O + MNXM729076 + MNXM286 in the cytosol_5. MNXR146338_c5, encoded by HLX47_RS00100 or (HLX47_RS08945 and HLX47_RS08940).
- MNXM8 + MNXM286 => MNXM1 + MNXM5 + MNXM735047 in the cytosol_5. MNXR101884_c5, encoded by HLX47_RS10485.
- 2 MNXM735047 => MNXM286 + MNXM432 in the cytosol_5. MNXR95454_c5_r, encoded by HLX47_RS11655.
- H2O + MNXM286 => MNXM1 + MNXM9 + MNXM735047 in the cytosol_5. MNXR102042_c5, encoded by HLX47_RS09860.
- H2O + MNXM432 => MNXM9 + MNXM625 in the cytosol_5. MNXR102036_c5, encoded by HLX47_RS00465 or HLX47_RS10400.
- MNXM741334 + MNXM1103553 => H2O + MNXM729076 + MNXM344 in the cytosol_5. MNXR146342_c5, encoded by HLX47_RS00100 or (HLX47_RS08945 and HLX47_RS08940).
- H2O + MNXM344 => MNXM1 + MNXM9 + MNXM436 in the cytosol_5. MNXR102044_c5, encoded by HLX47_RS01905.
- H2O + MNXM436 => 2 MNXM1 + MNXM9 + MNXM736654 in the cytosol_5. MNXR145771_c5, encoded by HLX47_RS05395 or HLX47_RS08990.
- H2O + MNXM736654 => MNXM9 + MNXM647 in the cytosol_5. MNXR145799_c5, encoded by HLX47_RS03095.
- MNXM8 + MNXM344 => MNXM1 + MNXM5 + MNXM436 in the cytosol_5. MNXR101885_c5, encoded by HLX47_RS10485.
- MNXM741334 + MNXM1103718 => H2O + MNXM729076 + MNXM360 in the cytosol_5. MNXR146346_c5, encoded by HLX47_RS12660.
- 2 H2O + MNXM360 => MNXM1 + MNXM11 + MNXM729302 + MNXM234 in the cytosol_5. MNXR110979_c5, encoded by HLX47_RS05695 or HLX47_RS06380 or HLX47_RS10710.
- MNXM8 + MNXM360 => MNXM1 + MNXM5 + MNXM411 in the cytosol_5. MNXR101886_c5, no gene assigned.
- H2O + MNXM360 => MNXM1 + MNXM9 + MNXM411 in the cytosol_5. MNXR102046_c5, encoded by HLX47_RS04545 or HLX47_RS05745 or HLX47_RS06260 or HLX47_RS11690.
- MNXM741334 + MNXM1101474 => H2O + MNXM729076 + MNXM452 in the cytosol_5. MNXR146350_c5, encoded by HLX47_RS04600 or HLX47_RS04380.
- H2O + MNXM452 => 2 MNXM1 + MNXM11 + MNXM234 in the cytosol_5. MNXR97822_c5, encoded by HLX47_RS13120.
- H2O + MNXM452 => MNXM1 + MNXM9 + MNXM572 in the cytosol_5. MNXR102047_c5, encoded by HLX47_RS10265.
- MNXM741334 + MNXM1104555 => MNXM1 + MNXM726339 + MNXM1103458 + MNXM729079 in the cytosol_5. MNXR145906_c5, encoded by HLX47_RS03575 or HLX47_RS07745 or HLX47_RS06840 or HLX47_RS07955.
- MNXM1094289 + MNXM418 + MNXM741334 => MNXM1 + MNXM26 + MNXM726339 + MNXM738068 + MNXM729079 in the cytosol_5. MNXR152929_c5, encoded by HLX47_RS00360 or HLX47_RS03600 or HLX47_RS12020 and HLX47_RS02780 and HLX47_RS02775 or HLX47_RS10090.
- MNXM741334 + MNXM1103718 => H2O + MNXM360 + MNXM729079 in the cytosol_5. MNXR146349_c5, encoded by HLX47_RS00945.
- MNXM741334 + MNXM1103553 => H2O + MNXM344 + MNXM729079 in the cytosol_5. MNXR146345_c5, encoded by HLX47_RS07695 and HLX47_RS07700.
- MNXM1094289 + MNXM741334 + MNXM739517 => MNXM1 + MNXM26 + MNXM726339 + MNXM123 + MNXM729079 in the cytosol_5. MNXR152914_c5, encoded by HLX47_RS12605.
- MNXM741334 + MNXM1103086 => MNXM1 + MNXM728294 + MNXM726339 + MNXM729079 in the cytosol_5. MNXR153002_c5, encoded by HLX47_RS10465.
- MNXM741334 + MNXM1101474 => H2O + MNXM452 + MNXM729079 in the cytosol_5. MNXR146352_c5, encoded by HLX47_RS06995.
- MNXM3 + MNXM741334 => H2O + MNXM286 + MNXM729079 in the cytosol_5. MNXR146341_c5, encoded by HLX47_RS00510.
- MNXM741334 + MNXM1106044 => H2O + MNXM738804 + MNXM729079 in the cytosol_5. MNXR145593_c5_r, encoded by HLX47_RS09295.
- H2O + MNXM37 => MNXM741173 + MNXM729302 in the cytosol_5. MNXR100030_c5, encoded by HLX47_RS09850.
- MNXM37 + MNXM1408 => MNXM1 + MNXM741173 + MNXM1103365 + MNXM1422 in the cytosol_5. MNXR188249_c5, encoded by HLX47_RS02030.
- MNXM1422 => H2O + MNXM1456 in the cytosol_5. MNXR100813_c5, encoded by HLX47_RS13775.
- H2O + MNXM3 + MNXM37 + MNXM1103300 => 2 MNXM1 + MNXM11 + MNXM728294 + MNXM8 + MNXM741173 in the cytosol_5. MNXR190938_c5, encoded by HLX47_RS10950.
- 2 H2O + MNXM8 + MNXM1105901 => 3 MNXM1 + MNXM10 + MNXM1107695 in the cytosol_5. MNXR145020_c5, encoded by HLX47_RS04070.
- H2O + MNXM8 + MNXM940 => 2 MNXM1 + MNXM10 + MNXM738927 in the cytosol_5. MNXR104876_c5, encoded by HLX47_RS02710.
- MNXM8 + MNXM736064 => 2 MNXM1 + MNXM10 + MNXM848 in the cytosol_5. MNXR100698_c5, encoded by HLX47_RS02115 or HLX47_RS05275 or HLX47_RS05540 or HLX47_RS05580 or HLX47_RS06180 or HLX47_RS12220 or HLX47_RS13135 or HLX47_RS13245 or HLX47_RS13790.
- MNXM8 + MNXM988 => MNXM1 + MNXM10 + MNXM153 in the cytosol_5. MNXR94842_c5, encoded by HLX47_RS10030.
- H2O + MNXM8 + MNXM2992 => 2 MNXM1 + MNXM10 + MNXM1103496 in the cytosol_5. MNXR109412_c5, encoded by HLX47_RS02115 or HLX47_RS05275 or HLX47_RS05540 or HLX47_RS05580 or HLX47_RS12220 or HLX47_RS13245 or HLX47_RS13790.
- H2O + MNXM8 + MNXM754 => 2 MNXM1 + MNXM10 + MNXM982 in the cytosol_5. MNXR105208_c5, encoded by HLX47_RS11710.
- H2O + MNXM8 + MNXM858 => 2 MNXM1 + MNXM10 + MNXM573 in the cytosol_5. MNXR96813_c5, encoded by HLX47_RS07535.
- MNXM8 + MNXM726277 => MNXM1 + MNXM10 + MNXM741595 in the cytosol_5. MNXR146812_c5, encoded by HLX47_RS13120.
- MNXM8 + MNXM5666 => 2 MNXM1 + MNXM10 + MNXM3108 in the cytosol_5. MNXR110812_c5, encoded by HLX47_RS00735 or HLX47_RS02200 or HLX47_RS11400.
- MNXM8 + MNXM1103553 => MNXM1 + MNXM5 + MNXM1103285 in the cytosol_5. MNXR188483_c5, encoded by HLX47_RS10485.
- MNXM8 + MNXM394 => MNXM1 + MNXM5 + MNXM152 in the cytosol_5. MNXR101887_c5, encoded by HLX47_RS09860.
- MNXM8 + MNXM734080 => MNXM13 + MNXM10 + MNXM145 in the cytosol_5. MNXR113581_c5, encoded by HLX47_RS06930.
- MNXM736417 + MNXM145 => MNXM1659 in the cytosol_5. MNXR109495_c5, encoded by HLX47_RS06890.
- MNXM1659 => MNXM1107898 in the cytosol_5. MNXR109496_c5, encoded by HLX47_RS04735 or HLX47_RS04750 or HLX47_RS04730 or HLX47_RS04725 or HLX47_RS04740 or HLX47_RS04755.
- MNXM1107898 => MNXM1105855 in the cytosol_5. MNXR145972_c5_r, encoded by HLX47_RS01355 or HLX47_RS06245 or HLX47_RS06935.
- MNXM1105855 => MNXM1105858 in the cytosol_5. MNXR157504_c5_r, no gene assigned.
- H2O + MNXM1105858 => MNXM9 + MNXM1105941 in the cytosol_5. MNXR180438_c5, encoded by HLX47_RS09180.
- MNXM1105858 => MNXM1106065 in the cytosol_5. MNXR192018_c5_r, encoded by HLX47_RS11790 or (HLX47_RS00640 and HLX47_RS05060).
- MNXM1106065 => MNXM1105858 in the cytosol_5. MNXR192018_c5, no gene assigned.
- MNXM1105858 => MNXM1106068 in the cytosol_5. MNXR145962_c5_r, encoded by HLX47_RS00350.
- MNXM1106068 => MNXM1105856 in the cytosol_5. MNXR136808_c5, encoded by HLX47_RS06800 or HLX47_RS09295 or HLX47_RS11690.
- MNXM1105856 => MNXM1106068 in the cytosol_5. MNXR136808_c5_r, encoded by HLX47_RS04670.
- MNXM1101474 + MNXM1106068 => MNXM11 + MNXM1104702 in the cytosol_5. MNXR152166_c5, encoded by HLX47_RS10400.
- MNXM1106065 + MNXM1104617 => MNXM9 + MNXM1104039 in the cytosol_5. MNXR145632_c5_r, no gene assigned.
- MNXM1107898 => MNXM1659 in the cytosol_5. MNXR109496_c5_r, encoded by HLX47_RS01785.
- MNXM1659 => MNXM736417 + MNXM145 in the cytosol_5. MNXR109495_c5_r, encoded by HLX47_RS01355 or HLX47_RS06245 or HLX47_RS06935.
- MNXM145 => MNXM1 + MNXM39 + MNXM1102295 in the cytosol_5. MNXR190887_c5, encoded by HLX47_RS11320.
- MNXM145 => MNXM1104056 in the cytosol_5. MNXR189850_c5_r, no gene assigned.
- MNXM736417 + MNXM490899 => MNXM726277 in the cytosol_5. MNXR146810_c5, encoded by HLX47_RS02590 or HLX47_RS02580.
- MNXM726277 => MNXM736417 + MNXM490899 in the cytosol_5. MNXR146810_c5_r, encoded by HLX47_RS12335.
- MNXM310 + MNXM490899 => MNXM1093274 in the cytosol_5. MNXR100355_c5, encoded by HLX47_RS05055.
- H2O + MNXM1093274 => MNXM1 + MNXM731834 + MNXM490899 in the cytosol_5. MNXR100353_c5, encoded by HLX47_RS02845.
- MNXM490899 + MNXM381 => MNXM683 + MNXM730665 in the cytosol_5. MNXR147201_c5, encoded by HLX47_RS10465.
- MNXM683 + MNXM730665 => MNXM490899 + MNXM381 in the cytosol_5. MNXR147201_c5_r, encoded by HLX47_RS07615.
- MNXM732866 + MNXM736417 => MNXM959 in the cytosol_5. MNXR94792_c5_r, no gene assigned.
- MNXM959 => MNXM732866 + MNXM736417 in the cytosol_5. MNXR94792_c5, no gene assigned.
- MNXM8 + MNXM741109 => MNXM13 + MNXM10 + MNXM404 in the cytosol_5. MNXR113436_c5, encoded by HLX47_RS05155.
- H2O + MNXM8 + MNXM2212 => 2 MNXM1 + MNXM10 + MNXM29 in the cytosol_5. MNXR95752_c5, no gene assigned.
- H2O + MNXM8 + MNXM1745 => 2 MNXM1 + MNXM10 + MNXM728089 in the cytosol_5. MNXR152949_c5, encoded by HLX47_RS06490 and HLX47_RS10295.
- MNXM8 + MNXM1104724 => MNXM1 + MNXM10 + MNXM1093448 in the cytosol_5. MNXR145162_c5_r, encoded by HLX47_RS06930.
- MNXM8 + MNXM1469 => MNXM1 + MNXM10 + MNXM5960 in the cytosol_5. MNXR135779_c5_r, encoded by HLX47_RS10465.
- MNXM8 + MNXM728703 => MNXM1 + MNXM10 + MNXM5958 in the cytosol_5. MNXR135787_c5_r, encoded by HLX47_RS06930.
- MNXM8 + MNXM728793 => MNXM1 + MNXM10 + MNXM172 in the cytosol_5. MNXR145013_c5_r, encoded by HLX47_RS03945.
- MNXM8 + MNXM162484 => MNXM1 + MNXM10 + MNXM728720 in the cytosol_5. MNXR135785_c5_r, encoded by HLX47_RS00510.
- MNXM3 + MNXM37 + MNXM71 => MNXM1 + MNXM11 + MNXM728294 + MNXM741207 in the cytosol_5. MNXR145063_c5, encoded by HLX47_RS03330.
- H2O + MNXM3 + MNXM37 + MNXM6955 => 3 MNXM1 + MNXM11 + MNXM728294 + MNXM741173 + MNXM5574 in the cytosol_5. MNXR95107_c5, encoded by HLX47_RS05155.
- MNXM1105985 + MNXM1277 => MNXM727276 + MNXM9096 in the cytosol_5. MNXR190920_c5_r, no gene assigned.
- MNXM728536 + MNXM731940 => MNXM13 + MNXM740696 + MNXM10116 in the cytosol_5. MNXR134955_c5, no gene assigned.
- MNXM735438 + MNXM1104435 => MNXM732620 + MNXM1104661 in the cytosol_5. MNXR152834_c5, no gene assigned.
- MNXM3 + MNXM729972 => MNXM1 + MNXM40333 + MNXM1103415 in the cytosol_5. MNXR191997_c5, encoded by HLX47_RS05550.
- H2O + MNXM3 => MNXM1 + MNXM9 + MNXM40333 in the cytosol_5. MNXR153054_c5, encoded by HLX47_RS08805.
- H2O + MNXM3 => MNXM1 + MNXM11 + MNXM728294 in the cytosol_5. MNXR145807_c5, encoded by HLX47_RS08805.
- MNXM3 + MNXM738283 => MNXM40333 + MNXM733934 in the cytosol_5. MNXR146087_c5, encoded by HLX47_RS12175.
- MNXM3 + MNXM734864 => MNXM1 + MNXM40333 + MNXM735771 in the cytosol_5. MNXR103050_c5, encoded by HLX47_RS06300.
- MNXM3 + MNXM735687 => MNXM1 + MNXM40333 + MNXM145 in the cytosol_5. MNXR146238_c5, encoded by HLX47_RS09000 or HLX47_RS12660.
- MNXM3 + MNXM735691 => MNXM1 + MNXM40333 + MNXM901 in the cytosol_5. MNXR146241_c5, no gene assigned.
- MNXM3 + MNXM731755 => MNXM1 + MNXM40333 + MNXM1104186 in the cytosol_5. MNXR166070_c5, encoded by HLX47_RS13260.
- MNXM3 + MNXM602 => MNXM1 + MNXM40333 + MNXM1265 in the cytosol_5. MNXR104379_c5, encoded by HLX47_RS13425.
- MNXM3 + MNXM730135 => MNXM1 + MNXM728294 + MNXM256 in the cytosol_5. MNXR104886_c5, encoded by HLX47_RS02400.
- MNXM3 + MNXM727819 => MNXM1 + MNXM40333 + MNXM1238 in the cytosol_5. MNXR151766_c5, encoded by HLX47_RS04570.
- 2 H2O + MNXM3 + MNXM722719 => MNXM1 + MNXM9 + MNXM741173 + MNXM40333 in the cytosol_5. MNXR138674_c5, encoded by HLX47_RS02115 or HLX47_RS05275 or HLX47_RS05540 or HLX47_RS05580 or HLX47_RS06180 or HLX47_RS12220 or HLX47_RS13135 or HLX47_RS13245 or HLX47_RS13790.
- MNXM3 + MNXM735704 => MNXM40333 + MNXM729018 in the cytosol_5. MNXR146894_c5, no gene assigned.
- H2O + MNXM729018 => MNXM1 + MNXM9 + MNXM735704 in the cytosol_5. MNXR147611_c5, encoded by HLX47_RS01425.
- MNXM704 + MNXM729018 => MNXM1 + MNXM266 + MNXM735704 in the cytosol_5. MNXR147616_c5, encoded by HLX47_RS02045 and HLX47_RS02040.
- H2O + MNXM266 => MNXM9 + MNXM704 in the cytosol_5. MNXR102033_c5, encoded by HLX47_RS00465 or HLX47_RS09800 or HLX47_RS10400.
- MNXM3 + MNXM704 => MNXM1 + MNXM40333 + MNXM266 in the cytosol_5. MNXR95433_c5, encoded by HLX47_RS09180.
- MNXM3 + MNXM90 => MNXM1 + MNXM40333 + MNXM229 in the cytosol_5. MNXR96702_c5, encoded by HLX47_RS00235.
- MNXM1103718 + MNXM229 => MNXM11 + MNXM1103046 in the cytosol_5. MNXR190808_c5, encoded by HLX47_RS13270.
- MNXM3 + MNXM304 => MNXM11 + MNXM1104306 in the cytosol_5. MNXR190726_c5, encoded by HLX47_RS04075.
- MNXM1104306 + MNXM729239 => MNXM1 + MNXM728294 + MNXM96075 in the cytosol_5. MNXR142232_c5, encoded by HLX47_RS03325.
- MNXM3 + MNXM742 => MNXM40333 + MNXM138 in the cytosol_5. MNXR106966_c5, encoded by HLX47_RS02115 or HLX47_RS05275 or HLX47_RS05540 or HLX47_RS05580 or HLX47_RS06180 or HLX47_RS12220 or HLX47_RS13135 or HLX47_RS13245 or HLX47_RS13790.
- MNXM3 + MNXM727819 => MNXM1 + MNXM40333 + MNXM738644 in the cytosol_5. MNXR151801_c5, encoded by HLX47_RS02335 or HLX47_RS02785 or HLX47_RS02770 or HLX47_RS02330 or HLX47_RS10080 or HLX47_RS10085.
- MNXM3 + MNXM735686 => MNXM1 + MNXM40333 + MNXM901 in the cytosol_5. MNXR146243_c5, encoded by HLX47_RS06925.
- MNXM3 + MNXM731177 => MNXM1 + MNXM40333 + MNXM732594 in the cytosol_5. MNXR151239_c5, encoded by HLX47_RS09760.
- MNXM3 + MNXM727034 => MNXM1 + MNXM40333 + MNXM373 in the cytosol_5. MNXR95885_c5, encoded by HLX47_RS02115 or HLX47_RS05275 or HLX47_RS05540 or HLX47_RS05580 or HLX47_RS06180 or HLX47_RS12220 or HLX47_RS13135 or HLX47_RS13245 or HLX47_RS13790.
- MNXM3 + MNXM1101253 => MNXM1 + MNXM40333 + MNXM731750 in the cytosol_5. MNXR153525_c5, encoded by HLX47_RS02115 or HLX47_RS05275 or HLX47_RS05540 or HLX47_RS05580 or HLX47_RS06180 or HLX47_RS12220 or HLX47_RS13135 or HLX47_RS13245 or HLX47_RS13790.
- MNXM3 + MNXM3059 => MNXM1 + MNXM40333 + MNXM730898 in the cytosol_5. MNXR95866_c5, encoded by HLX47_RS01905.
- H2O + MNXM3 + MNXM1676 => MNXM1 + MNXM9 + MNXM11 + MNXM1104411 in the cytosol_5. MNXR188840_c5, encoded by HLX47_RS13120.
- MNXM3 + MNXM1103323 => MNXM1 + MNXM40333 + MNXM1103360 in the cytosol_5. MNXR190609_c5, encoded by HLX47_RS05875 or HLX47_RS06980 or HLX47_RS06975.
- MNXM3 + MNXM2282 => MNXM1 + MNXM11 + MNXM1103323 in the cytosol_5. MNXR188836_c5, encoded by HLX47_RS05365 or HLX47_RS05875 or HLX47_RS06980 or HLX47_RS06975.
- MNXM3 + MNXM734512 => MNXM40333 + MNXM6057 in the cytosol_5. MNXR149349_c5, encoded by HLX47_RS02610.
- MNXM3 + MNXM739527 + MNXM90751 => MNXM1 + MNXM11 + MNXM728294 + MNXM741231 in the cytosol_5. MNXR153020_c5, encoded by HLX47_RS01740.
- MNXM3 + MNXM142 + MNXM90883 => 2 MNXM1 + MNXM11 + MNXM728294 + MNXM741236 in the cytosol_5. MNXR146548_c5, encoded by HLX47_RS03490 or HLX47_RS09710.
- MNXM3 + MNXM93335 => MNXM40333 + MNXM93334 in the cytosol_5. MNXR135312_c5, encoded by HLX47_RS03200 or HLX47_RS02830 or HLX47_RS09995.
- MNXM3 + MNXM304 + MNXM96174 => MNXM1 + MNXM11 + MNXM728294 + MNXM1905 in the cytosol_5. MNXR108967_c5, encoded by HLX47_RS09180.
- MNXM83 + MNXM726465 => MNXM11 + MNXM731636 in the cytosol_5. MNXR145196_c5, no gene assigned.
- MNXM83 + MNXM731636 => MNXM11 + MNXM811 in the cytosol_5. MNXR160189_c5, encoded by HLX47_RS10710.
- MNXM552 + MNXM811 => MNXM13 + MNXM11 + MNXM558 in the cytosol_5. MNXR97408_c5, encoded by HLX47_RS10465.
- MNXM83 => MNXM132 in the cytosol_5. MNXR100796_c5, no gene assigned.
- MNXM132 => MNXM83 in the cytosol_5. MNXR100796_c5_r, encoded by HLX47_RS11950 or HLX47_RS11945.
- 5 MNXM83 + MNXM1103344 => 5 MNXM11 + MNXM811 in the cytosol_5. MNXR188567_c5, encoded by HLX47_RS02780 and HLX47_RS02775 and HLX47_RS02770.
- MNXM83 + MNXM732670 => MNXM11 + MNXM726465 in the cytosol_5. MNXR146116_c5, encoded by HLX47_RS10205.
- MNXM552 + MNXM726465 => MNXM13 + MNXM11 + MNXM8527 in the cytosol_5. MNXR137493_c5, encoded by HLX47_RS03185.
- MNXM1102072 + MNXM8527 => MNXM1 + MNXM1102167 + MNXM7517 in the cytosol_5. MNXR122713_c5, encoded by HLX47_RS00040 or HLX47_RS03280 or HLX47_RS11075.
- MNXM83 + MNXM726465 => MNXM1 + MNXM11 + MNXM731634 in the cytosol_5. MNXR145197_c5, no gene assigned.
- 7 MNXM83 + MNXM1102546 => 7 MNXM1 + 7 MNXM11 + MNXM1137674 in the cytosol_5. MNXR195401_c5, encoded by HLX47_RS10575.
- H2O + MNXM1137674 => 2 MNXM1 + MNXM9 + MNXM733032 in the cytosol_5. MNXR195399_c5, encoded by HLX47_RS09765.
- MNXM1137674 + MNXM7630 => MNXM739669 + MNXM5258 in the cytosol_5. MNXR144688_c5_r, encoded by HLX47_RS04105 or HLX47_RS06925.
- MNXM739669 + MNXM5258 => MNXM1137674 + MNXM7630 in the cytosol_5. MNXR144688_c5, encoded by HLX47_RS00210 and HLX47_RS08100 and HLX47_RS11305.
- 7 MNXM83 + MNXM868 => 9 MNXM1 + 7 MNXM11 + MNXM731627 in the cytosol_5. MNXR112681_c5, encoded by HLX47_RS06965.
- MNXM83 + MNXM7287 => 3 MNXM1 + MNXM11 + MNXM731628 in the cytosol_5. MNXR112252_c5, encoded by HLX47_RS08335.
- MNXM83 + MNXM731628 => MNXM1 + MNXM11 + MNXM1137674 in the cytosol_5. MNXR110952_c5, encoded by HLX47_RS10030.
- MNXM83 + MNXM7288 => MNXM1 + MNXM11 + MNXM7287 in the cytosol_5. MNXR112251_c5, encoded by HLX47_RS02115 or HLX47_RS05275 or HLX47_RS05540 or HLX47_RS05580 or HLX47_RS06180 or HLX47_RS12220 or HLX47_RS13135 or HLX47_RS13245 or HLX47_RS13790.
- MNXM83 + MNXM7285 => MNXM1 + MNXM11 + MNXM7288 in the cytosol_5. MNXR112250_c5, encoded by HLX47_RS08335.
- MNXM83 + MNXM7286 => MNXM1 + MNXM11 + MNXM7285 in the cytosol_5. MNXR112249_c5, encoded by HLX47_RS08335.
- MNXM83 + MNXM1103344 => MNXM1 + MNXM11 + MNXM1102546 in the cytosol_5. MNXR191093_c5, encoded by HLX47_RS10820.
- MNXM83 + MNXM728266 => MNXM1 + MNXM11 + MNXM732668 in the cytosol_5. MNXR145011_c5, encoded by HLX47_RS12335.
- MNXM83 + MNXM732668 => MNXM1 + MNXM11 + MNXM726465 in the cytosol_5. MNXR146117_c5, encoded by HLX47_RS10400.
- 4 MNXM83 + MNXM1103344 => 4 MNXM1 + 4 MNXM11 + MNXM731634 in the cytosol_5. MNXR150516_c5, encoded by HLX47_RS09440.
- H2O + MNXM728062 => MNXM1 + MNXM9 + MNXM2174 in the cytosol_5. MNXR145801_c5, encoded by HLX47_RS06930.
- MNXM1103428 + MNXM1107945 => MNXM1 + MNXM1104559 + MNXM1103932 in the cytosol_5. MNXR189916_c5, encoded by HLX47_RS09380 or HLX47_RS09230 or HLX47_RS09225.
- MNXM1103104 + MNXM1103553 => MNXM1 + MNXM1103285 + MNXM1104823 in the cytosol_5. MNXR188988_c5, encoded by HLX47_RS02615.
- H2O + MNXM1103104 => MNXM158 + MNXM3548 in the cytosol_5. MNXR173147_c5, encoded by HLX47_RS04075.
- H2O + MNXM739527 => MNXM729302 + MNXM732471 in the cytosol_5. MNXR154721_c5, encoded by HLX47_RS11680.
- 3 MNXM735438 + MNXM738702 + 2 MNXM739527 => MNXM1 + 2 H2O + MNXM5 + 2 MNXM732471 + 2 MNXM1107903 in the cytosol_5. MNXR134221_c5, no gene assigned.
- MNXM1107192 + MNXM727389 => MNXM46 + MNXM7517 in the cytosol_5. MNXR145569_c5, encoded by HLX47_RS02745.
- MNXM1102072 + MNXM35431 => MNXM1 + MNXM1102167 + MNXM1106873 in the cytosol_5. MNXR153385_c5, encoded by HLX47_RS07905.
- MNXM1102072 + MNXM414 => MNXM1 + MNXM1102167 + MNXM2152 in the cytosol_5. MNXR110922_c5, no gene assigned.
- MNXM1102072 + MNXM2152 => MNXM1102167 + MNXM739345 in the cytosol_5. MNXR149828_c5, encoded by HLX47_RS10310.
- MNXM1102072 + MNXM92324 => MNXM1102167 + MNXM92449 in the cytosol_5. MNXR108440_c5, encoded by HLX47_RS00245 or HLX47_RS06115.
- MNXM1102072 + MNXM1107765 => MNXM1 + MNXM1102167 + MNXM1108276 in the cytosol_5. MNXR153285_c5, encoded by HLX47_RS02780 and HLX47_RS02775 or HLX47_RS10090.
- MNXM1102072 + MNXM1903 => MNXM1 + MNXM1102167 + MNXM90440 in the cytosol_5. MNXR188982_c5, encoded by HLX47_RS10400.
- MNXM1102072 + MNXM2178 => MNXM1 + MNXM1102167 + MNXM509 in the cytosol_5. MNXR190674_c5, encoded by HLX47_RS05615 and HLX47_RS06475.